pyrimidine ribonucleosides degradation in an organism or community that the file does not name
Subsystem of B_fragilis_NCTC9343 (cumbof/muODE), a genome-scale metabolic model of an organism or community that the file does not name. It holds 4 reactions and 2 genes.

1. Cytidine aminohydrolase, EC 3.5.4.5
   H+ + H2O + Cytidine → NH3 + Uridine  (cytosol)
   KEGG R01878; MetaNetX MNXR97039

2. Deoxycytidine aminohydrolase, EC 3.5.4.5
   H+ + H2O + Deoxycytidine → NH3 + Deoxyuridine  (cytosol)
   KEGG R02485; MetaNetX MNXR97207

3. deoxyuridine:orthophosphate 2-deoxy-D-ribosyltransferase, EC 2.4.2.1
   Phosphate + Deoxyuridine ⇌ Uracil + deoxyribose-1-phosphate  (cytosol)
   Genes: NC_003228_3_3210 or NC_003228_3_984
   KEGG R02484; MetaNetX MNXR97818

4. 5'-deoxy-5-fluorocytidine aminohydrolase, EC 3.5.4.5
   H+ + H2O + 5'-Deoxy-5-fluorocytidine → NH3 + Doxifluridine  (cytosol)
   KEGG R08221; MetaNetX MNXR111785